One subsystem of Serinicoccus-marinus (paromita98/RECONSTRUCTION-OF-GENOME-SCALE-METABOLIC-MODEL), a genome-scale metabolic model of Serinicoccus marinus: 14 reactions and 6 genes.

reaction | equation | compartment | EC | gene rule | PMID
4-hydroxybenzaldehyde:NAD+ oxidoreductase | H2O + NAD + p-Hydroxybenzaldehyde <-> 2 H+ + NADH + 4-Hydroxybenzoate | cytosol | 1.2.1.28 | NZ_CP043808_1_1169346_1170803 or NZ_CP043808_1_118565_117198 or NZ_CP043808_1_1243230_1244666 | -
Aromatic alcohol:NAD+ oxidoreductase | NAD + Phenylcarbinol <-> H+ + NADH + Benzaldehyde | cytosol | 1.1.1.90 | - | -
Benzaldehyde:NAD+ oxidoreductase | H2O + NAD + Benzaldehyde <-> 2 H+ + NADH + Benzoate | cytosol | 1.2.1.29 | NZ_CP043808_1_1169346_1170803 or NZ_CP043808_1_118433_117195 or NZ_CP043808_1_1233808_1234938 or NZ_CP043808_1_1243218_1244645 | -
cyclohexanol:NAD+ oxidoreductase | H+ + NADH + Cyclohexanone <-> NAD + Hexalin | cytosol | 1.1.1.90 | - | -
Phenylethylalcohol:NAD+ oxidoreductase | NAD + 2-phenylethanol <-> H+ + NADH + alpha-Tolualdehyde | cytosol | 1.1.1.1 | - | -
4-Hydroxyphenylethanol:NAD+ oxidoreductase | NAD + Tyrosol <-> H+ + NADH + 4-Hydroxyphenylacetaldehyde | cytosol | 1.1.1.1 | - | -
p-Cumic alcohol:NAD+ oxidoreductase | NAD + p-Cumic alcohol <-> H+ + NADH + Cuminaldehyde | cytosol | 1.1.1.90 | - | -
4-Methylbenzyl alcohol:NAD+ oxidoreductase | NAD + 4-Tolylcarbinol <-> H+ + NADH + p-Tolualdehyde | cytosol | 1.1.1.90 | - | -
p-Methylbenzaldehyde:NADP+ oxidoreductase | H2O + NADP + p-Tolualdehyde <-> 2 H+ + NADPH + Toluate | cytosol | 1.2.1.28 | NZ_CP043808_1_1169346_1170803 | -
Benzyl alcohol dehydrogenase | NAD + 3-methylbenzylalcohol <-> H+ + NADH + m-Tolualdehyde | cytosol | 1.1.1.90 | - | -
rxn03935 | H2O + NADP + m-Tolualdehyde <-> 2 H+ + NADPH + m-toluate | cytosol | 1.2.1.28 | NZ_CP043808_1_1169346_1170803 | -
rxn03650 | NAD + 2-Methylbenzyl alcohol <-> H+ + NADH + o-Tolualdehyde | cytosol | 1.1.1.90 | - | -
rxn03934 | H2O + NADP + o-Tolualdehyde <-> 2 H+ + NADPH + o-Toluate | cytosol | 1.2.1.28 | NZ_CP043808_1_1169346_1170803 | -
3-hydroxybenzaldehyde:NAD+ oxidoreductase | H2O + NAD + 3-Hydroxybenzaldehyde <-> 2 H+ + NADH + 3-Hydroxybenzoate | cytosol | 1.2.1.28 | NZ_CP043808_1_1169346_1170803 or NZ_CP043808_1_118565_117198 or NZ_CP043808_1_1243230_1244666 | -

Genes: NZ_CP043808_1_1169346_1170803, NZ_CP043808_1_118565_117198, NZ_CP043808_1_1243230_1244666, NZ_CP043808_1_118433_117195, NZ_CP043808_1_1233808_1234938, NZ_CP043808_1_1243218_1244645

Subsystem: salicin biosynthesis